GCA_000011065.1 (dienerlab/2026_strain_course): fucose degradation
Organism: an organism or community that the file does not name
3 reactions and 8 genes.

1. L-fucose aldose-ketose-isomerase, EC 5.3.1.25
   L-Fucose <=> L-Fuculose  (cytosol)
   Genes: AE015928_1_1307
   KEGG R03163; MetaNetX MNXR107994

2. ATP:L-fuculose 1-phosphotransferase, EC 2.7.1.51
   ATP + L-Fuculose => H+ + ADP + L-Fuculose1-phosphate  (cytosol)
   Genes: AE015928_1_1309 or AE015928_1_358 or AE015928_1_3865 or AE015928_1_4538
   KEGG R03241; MetaNetX MNXR99469

3. L-Fuculose-1-phosphate lactaldehyde-lyase, EC 4.1.2.17
   L-Fuculose1-phosphate <=> Glycerone-phosphate + L-Lactaldehyde  (cytosol)
   Genes: AE015928_1_1308 or AE015928_1_1311 or AE015928_1_3709
   KEGG R02262; MetaNetX MNXR99470